A KEGG organism pathway
Organism: Halomonas sp. 'Soap Lake #7' (Prokaryotes > Bacteria > other Gammaproteobacteria > Halomonas)
Genes are placed on KEGG's reference pathway by orthology. The organism may not use every step.
Only part of this genome's gene assignments is listed here.

Reaction sequence 1
1) Phenylacetic acid => Phenylacetyl-CoA. ATP + Phenylacetic acid + CoA <=> AMP + Diphosphate + Phenylacetyl-CoA (R02539, EC 6.2.1.30). Catalysed by phenylacetate-CoA ligase: B2G49_16870.
2) Phenylacetyl-CoA => 2-(1,2-Epoxy-1,2-dihydrophenyl)acetyl-CoA. Phenylacetyl-CoA + Oxygen + NADPH + H+ <=> 2-(1,2-Epoxy-1,2-dihydrophenyl)acetyl-CoA + H2O + NADP+ (R09838, EC 1.14.13.149). Catalysed by ring-1,2-phenylacetyl-CoA epoxidase subunit PaaA: B2G49_16875; ring-1,2-phenylacetyl-CoA epoxidase subunit PaaB: B2G49_16880; ring-1,2-phenylacetyl-CoA epoxidase subunit PaaC: B2G49_16885.
3) 2-(1,2-Epoxy-1,2-dihydrophenyl)acetyl-CoA <=> 2-Oxepin-2(3H)-ylideneacetyl-CoA (R09837, EC 5.3.3.18). Catalysed by 2-(1,2-epoxy-1,2-dihydrophenyl)acetyl-CoA isomerase: B2G49_16850, B2G49_17465.
4) 2-Oxepin-2(3H)-ylideneacetyl-CoA => 3-Oxo-5,6-dehydrosuberyl-CoA semialdehyde. 2-Oxepin-2(3H)-ylideneacetyl-CoA + H2O <=> 3-Oxo-5,6-dehydrosuberyl-CoA semialdehyde (R09836, EC 3.3.2.12). Catalysed by oxepin-CoA hydrolase / 3-oxo-5,6-dehydrosuberyl-CoA semialdehyde dehydrogenase: B2G49_16900.
5) 3-Oxo-5,6-dehydrosuberyl-CoA semialdehyde => 3-Oxo-5,6-dehydrosuberyl-CoA. 3-Oxo-5,6-dehydrosuberyl-CoA semialdehyde + NADP+ + H2O <=> 3-Oxo-5,6-dehydrosuberyl-CoA + NADPH + H+ (R09820, EC 1.2.1.91). Catalysed by oxepin-CoA hydrolase / 3-oxo-5,6-dehydrosuberyl-CoA semialdehyde dehydrogenase: B2G49_16900.
6) 3-Oxo-5,6-dehydrosuberyl-CoA => 5-Carboxy-2-pentenoyl-CoA. 3-Oxo-5,6-dehydrosuberyl-CoA + CoA <=> 5-Carboxy-2-pentenoyl-CoA + Acetyl-CoA (R09839, EC 2.3.1.223). Catalysed by 3-oxo-5,6-didehydrosuberyl-CoA/3-oxoadipyl-CoA thiolase: B2G49_09430; 2-(1,2-epoxy-1,2-dihydrophenyl)acetyl-CoA isomerase: B2G49_16850, B2G49_17465.
7) 5-Carboxy-2-pentenoyl-CoA => (3S)-3-Hydroxyadipyl-CoA. 5-Carboxy-2-pentenoyl-CoA + H2O <=> (3S)-3-Hydroxyadipyl-CoA (R06942, EC 4.2.1.17). Catalysed by enoyl-CoA hydratase: B2G49_16845.
8) (3S)-3-Hydroxyadipyl-CoA => 3-Oxoadipyl-CoA. (3S)-3-Hydroxyadipyl-CoA + NAD+ <=> 3-Oxoadipyl-CoA + NADH + H+ (R06941, EC 1.1.1.157). Catalysed by 3-hydroxybutyryl-CoA dehydrogenase: B2G49_02895, B2G49_16855.
9) 3-Oxoadipyl-CoA => Succinyl-CoA. Succinyl-CoA + Acetyl-CoA <=> CoA + 3-Oxoadipyl-CoA (R00829, EC 2.3.1.174). Catalysed by 3-oxo-5,6-didehydrosuberyl-CoA/3-oxoadipyl-CoA thiolase: B2G49_09430.

Further reactions
trans-3-Hydroxycinnamate => trans-2,3-Dihydroxycinnamate. trans-3-Hydroxycinnamate + Oxygen + NADH + H+ <=> trans-2,3-Dihydroxycinnamate + H2O + NAD+ (R06787, EC 1.14.13.127). Catalysed by 3-(3-hydroxy-phenyl)propionate hydroxylase: B2G49_16930.
4-Hydroxy-2-oxopentanoate => Acetaldehyde. Acetaldehyde + Pyruvate <=> 4-Hydroxy-2-oxopentanoate (R00750, EC 4.1.3.39). Catalysed by 4-hydroxy 2-oxovalerate aldolase: B2G49_04330.
3-(3-Hydroxyphenyl)propanoic acid => 3-(2,3-Dihydroxyphenyl)propanoate. 3-(3-Hydroxyphenyl)propanoic acid + Oxygen + NADH + H+ <=> 3-(2,3-Dihydroxyphenyl)propanoate + H2O + NAD+ (R06786, EC 1.14.13.127). Catalysed by 3-(3-hydroxy-phenyl)propionate hydroxylase: B2G49_16930.
Phenylpyruvate <=> L-Phenylalanine. L-Phenylalanine + 2-Oxoglutarate <=> Phenylpyruvate + L-Glutamate (R00694, EC 2.6.1.1, 2.6.1.9). Catalysed by aspartate aminotransferase: B2G49_08300; histidinol-phosphate aminotransferase: B2G49_13155, B2G49_21180.
D-Phenylalanine => Phenylpyruvate. D-Phenylalanine + H2O + Quinone <=> Phenylpyruvate + Ammonia + Hydroquinone (R01374, EC 1.4.5.1). Catalysed by D-amino-acid dehydrogenase: B2G49_15545.
Phenylpyruvate => 2-Hydroxyphenylacetate. Phenylpyruvate + Oxygen <=> 2-Hydroxyphenylacetate + CO2 (R01372, EC 1.13.11.27). Catalysed by 4-hydroxyphenylpyruvate dioxygenase: B2G49_16995.
2-Phenylacetamide => Phenylacetic acid. 2-Phenylacetamide + H2O <=> Phenylacetic acid + Ammonia (R02540, EC 3.5.1.4). Catalysed by amidase: B2G49_04600, amiE (B2G49_12215).
L-Phenylalanine => 2-Phenylacetamide. L-Phenylalanine + Oxygen <=> 2-Phenylacetamide + CO2 (R00698, EC 1.11.1.21). Catalysed by catalase-peroxidase: B2G49_16145.
Phenethylamine <=> Phenylacetaldehyde. Phenethylamine + Oxygen + H2O <=> Phenylacetaldehyde + Ammonia + Hydrogen peroxide (R02613, EC 1.4.3.4). Catalysed by monoamine oxidase: B2G49_01120.
Phenylethyl alcohol <=> Phenylacetaldehyde. Phenylethyl alcohol + NAD+ <=> Phenylacetaldehyde + NADH + H+ (R02611, EC 1.1.1.90). Catalysed by aryl-alcohol dehydrogenase: B2G49_18260.

Name of this pathway: Phenylalanine metabolism - Halomonas sp. 'Soap Lake #7'
KEGG pathway haso00360
Class: Metabolism > Amino acid metabolism
